Generated from the BioCyc Pathway/Genome Database Methylococcus capsulatus Bath (xinlia/BuildGEM): Vitamins and Cofactor Biosynthesis
Organism: an organism or community that the file does not name
3 reactions and 4 genes.
The model file names no subsystems; reactions are grouped by the subsystem or pathway that their identifiers have in BiGG, VMH, KEGG or MetaCyc, so a group may be only a fragment of its pathway.

- Co2+ + precorrin-2 => cobalt-sirohydrochlorin + 3 H+ in the CCO-CYTOSOL. Sirohydrochlorin cobaltochelatase (EC 4.99.1.3), encoded by MCA2299.
- S-adenosyl-L-methionine + cobalt-precorrin-5A + H2O => acetaldehyde + S-adenosyl-L-homocysteine + cobalt-precorrin-6A + H+ in the CCO-CYTOSOL. Precorrin-5 C1-methyltransferase (EC 2.1.1.-), encoded by MCA2294 and MCA2297.
- cobalt-precorrin-8X => cobyrinate in the CCO-CYTOSOL. Precorrin-8X methylmutase (EC 5.4.99.60), encoded by MCA2298.

Genes: MCA2299, MCA2294, MCA2297, MCA2298